Amino sugar and nucleotide sugar metabolism in Clostridium sp. CAG:1024
Subsystem of 1262770.0 (lanl/friendlyNets), a genome-scale metabolic model of Clostridium sp. CAG:1024. It holds 11 reactions and 12 genes.
The model file names no subsystems; reactions are grouped by the subsystem or pathway that their identifiers have in BiGG, VMH, KEGG or MetaCyc, so a group may be only a fragment of its pathway.

reaction | equation | compartment | EC | gene rule | PMID
N-Acetyl-D-glucosamine-6-phosphate amidohydrolase | N-Acetyl-D-glucosamine 6-phosphate + H2O ⇌ Acetate + D-Glucosamine phosphate | cytosol | 3.5.1.25 | CCX42624.1 | -
D-glucosamine-6-phosphate aminohydrolase (ketol isomerizing) | H2O + D-Glucosamine phosphate → NH3 + D-fructose-6-phosphate | cytosol | 3.5.99.6 | CCX41278.1 or CCX41245.1 | -
D-Glucosamine 1-phosphate 1,6-phosphomutase | D-Glucosamine1-phosphate ⇌ D-Glucosamine phosphate | cytosol | 5.4.2.10 | CCX42078.1 | -
N-Acetyl-D-glucosamine 6-phosphate 2-epimerase | N-Acetyl-D-glucosamine 6-phosphate ⇌ N-Acetylmannosamine 6-phosphate | cytosol | 5.1.3.9 | CCX42045.1 | -
UDP-N-acetylmuramate:NADP+ oxidoreductase | NADP + UDP-MurNAc ⇌ UDP-N-acetylglucosamine enolpyruvate + NADPH + H+ | cytosol | 1.1.1.158, 1.3.1.98 | CCX42346.1 | -
chitobiose N-acetylglucosaminohydrolase | Chitobiose + H2O → 2 N-Acetyl-D-glucosamine | cytosol | 3.2.1.52 | CCX42837.1 or CCX42789.1 | -
Acetyl-CoA:D-glucosamine-1-phosphate N-acetyltransferase | D-Glucosamine1-phosphate + Acetyl-CoA → N-Acetyl-D-glucosamine1-phosphate + CoA + H+ | cytosol | 2.3.1.157 | CCX41277.1 | -
UTP:N-acetyl-alpha-D-glucosamine-1-phosphate uridylyltransferase | UTP + N-Acetyl-D-glucosamine1-phosphate → PPi + UDP-N-acetylglucosamine | cytosol | 2.7.7.23 | CCX41277.1 | -
Phosphoenolpyruvate:UDP-N-acetyl-D-glucosamine 1-carboxyvinyl-transferase | UDP-N-acetylglucosamine + Phosphoenolpyruvate → Phosphate + UDP-N-acetylglucosamine enolpyruvate | cytosol | 2.5.1.7 | CCX42486.1 or CCX42543.1 or CCX42544.1 | -
UDP-N-acetyl-D-glucosamine 4-epimerase | UDP-N-acetylglucosamine → UDP-N-acetyl-D-galactosamine | cytosol | 5.1.3.2, 5.1.3.7 | - | -
UDP-N-acetyl-D-glucosamine 2-epimerase | UDP-N-acetylglucosamine → UDP-N-acetyl-D-mannosamine | cytosol | 5.1.3.14 | - | -